Glycolysis / Gluconeogenesis in Ilumatobacter coccineum YM16-304
Subsystem of Path2Models BMID000000142181, a genome-scale metabolic model of Ilumatobacter coccineum YM16-304. It holds 33 reactions and 51 genes.
The model assigns no subsystems; reactions are grouped by the KEGG pathway of their KEGG reaction, so a group may be only a fragment of its pathway. Arrows are two-way because the pipeline did not curate directions.

- D-fructofuranose 1,6-bisphosphate(4-) <=> D-glyceraldehyde 3-phosphate + glycerone phosphate in the intracellular. D-fructose-1,6-bisphosphate D-glyceraldehyde-3-phosphate-lyase (glycerone-phosphate-forming) (EC 4.1.2.13), encoded by YM304_24160.
- H(+) + NADH(2-) + 3-phosphonato-D-glyceroyl phosphate(4-) <=> D-glyceraldehyde 3-phosphate + NAD(+) + phosphate in the intracellular. D-glyceraldehyde-3-phosphate:NAD+ oxidoreductase (phosphorylating) (EC 1.2.1.12, 1.2.1.13, 1.2.1.59), encoded by YM304_06820 or YM304_21670.
- glycerone phosphate <=> D-glyceraldehyde 3-phosphate in the intracellular. D-glyceraldehyde-3-phosphate aldose-ketose-isomerase (EC 5.3.1.1), encoded by YM304_21690.
- H(+) + 3-phosphonato-D-glyceroyl phosphate(4-) + NADPH <=> NADP(+) + D-glyceraldehyde 3-phosphate + phosphate in the intracellular. D-glyceraldehyde-3-phosphate:NADP+ oxidoreductase (phosphorylating) (EC 1.2.1.13, 1.2.1.59), encoded by YM304_06820 or YM304_21670.
- H(+) + NADPH + acetaldehyde <=> ethanol + NADP(+) in the intracellular. Ethanol:NADP+ oxidoreductase (EC 1.1.1.1, 1.1.1.184, 1.1.1.191, 1.1.1.2, 1.1.1.21, 1.1.1.215, 1.1.1.263, 1.1.1.265, 1.1.1.283, 1.1.1.71, 1.1.1.72, 1.1.1.79, 1.1.1.91), encoded by YM304_35030.
- H(+) + NADH(2-) + acetaldehyde <=> ethanol + NAD(+) in the intracellular. ethanol:NAD+ oxidoreductase (EC 1.1.1.1, 1.1.1.6, 1.1.1.71, 1.1.1.78), encoded by YM304_35030.
- 2 H(+) + 2 ferrocytochrome c + acetaldehyde <=> 2 ferricytochrome c + ethanol in the intracellular. ethanol:cytochrome c oxidoreductase (EC 1.1.2.8), encoded by YM304_35030.
- 2 H(+) + 2 a reduced cytochrome cL + acetaldehyde <=> ethanol + 2 Cytochrome cL in the intracellular. ethanol:cytochrome c oxidoreductase (EC 1.1.2.7), encoded by YM304_35030.
- H(+) + NADH(2-) + Enzyme N6-(lipoyl)lysine <=> dihydrolipoylprotein + NAD(+) in the intracellular. enzyme N6-(dihydrolipoyl)lysine:NAD+ oxidoreductase (EC 1.8.1.4), encoded by YM304_28810 or YM304_29660 or YM304_23290 or YM304_26890 or YM304_26900 or YM304_29650 or YM304_17900 or YM304_17910 or YM304_17920 or YM304_38990 or YM304_02850 or YM304_08490 or YM304_08510 or YM304_08520 or YM304_29840.
- dihydrolipoylprotein + acetyl-CoA(4-) <=> CoA + [Dihydrolipoyllysine-residue acetyltransferase] S-acetyldihydrolipoyllysine in the intracellular. acetyl-CoA:enzyme N6-(dihydrolipoyl)lysine S-acetyltransferase (EC 2.3.1.12), encoded by YM304_08490 or YM304_02850 or YM304_08510 or YM304_08520 or YM304_28810 or YM304_29660 or YM304_29840.
- H(+) + [Dihydrolipoyllysine-residue acetyltransferase] S-acetyldihydrolipoyllysine + Thiamine diphosphate <=> 2-Hydroxyethyl-ThPP + Enzyme N6-(lipoyl)lysine in the intracellular. R03270 (EC 1.2.4.1), encoded by YM304_02850 or YM304_08510 or YM304_08520 or YM304_29840 or YM304_08490 or YM304_28810 or YM304_29660.
- H(+) + H(+) + pyruvate + Thiamine diphosphate <=> CO(2) + 2-Hydroxyethyl-ThPP in the intracellular. pyruvate:thiamin diphosphate acetaldehydetransferase (decarboxylating) (EC 1.2.4.1, 2.2.1.6, 4.1.1.1), encoded by YM304_02850 or YM304_08510 or YM304_08520 or YM304_29840 or YM304_11430 or YM304_11440 or YM304_08490 or YM304_28810 or YM304_29660.
- H(+) + oxaloacetate + GTP <=> CO(2) + GDP(2-) + phosphoenolpyruvate in the intracellular. GTP:oxaloacetate carboxy-lyase (adding GTP;phosphoenolpyruvate-forming) (EC 4.1.1.32), encoded by YM304_18480 or YM304_18890.
- H(+) + CO(2) + phosphoenolpyruvate + IDP <=> ITP(3-) + oxaloacetate in the intracellular. ITP:oxaloacetate carboxy-lyase (adding ITP; phosphoenolpyruvate-forming) (EC 4.1.1.32, 4.1.1.49), encoded by YM304_18480 or YM304_18890.
- CO(2) + ADP + phosphoenolpyruvate <=> ATP + oxaloacetate in the intracellular. ATP:oxaloacetate carboxy-lyase (transphosphorylating;phosphoenolpyruvate-forming) (EC 4.1.1.49), encoded by YM304_18480 or YM304_18890.
- H(+) + CO(2) + reduced ferredoxin + acetyl-CoA(4-) <=> CoA + oxidized ferredoxin + pyruvate in the intracellular. pyruvate:ferredoxin 2-oxidoreductase (CoA-acetylating) (EC 1.2.7.-, 1.2.7.1), encoded by YM304_02850 or YM304_08490 or YM304_08510 or YM304_08520 or YM304_28810 or YM304_29660 or YM304_29840.
- pyruvate + ATP <=> H(+) + ADP + phosphoenolpyruvate in the intracellular. ATP:pyruvate 2-O-phosphotransferase (EC 2.7.1.40), encoded by YM304_20190 or YM304_18350 or YM304_06770 or YM304_17140 or YM304_23490 or YM304_28690.
- H2O + phosphoenolpyruvate <=> 2-phospho-D-glycerate in the intracellular. 2-phospho-D-glycerate hydro-lyase (phosphoenolpyruvate-forming) (EC 4.2.1.11), encoded by YM304_33170.
- 3-phospho-D-glycerate <=> 2-phospho-D-glycerate in the intracellular. 2-Phospho-D-glycerate 2,3-phosphomutase (EC 5.4.2.1, 5.4.2.4), encoded by YM304_01630 or YM304_10000 or YM304_16840 or YM304_18980 or YM304_20180 or YM304_23740 or YM304_24670 or YM304_39240.
- H(+) + NADH(2-) + pyruvate <=> (S)-lactate + NAD(+) in the intracellular. (S)-Lactate:NAD+ oxidoreductase (EC 1.1.1.27), encoded by YM304_24410 or YM304_36360.
- H(+) + D-fructofuranose 1,6-bisphosphate(4-) + ADP <=> ATP + beta-D-fructofuranose 6-phosphate(2-) in the intracellular. ATP:D-fructose-6-phosphate 1-phosphotransferase (EC 2.7.1.11), encoded by YM304_19230 or YM304_32100 or YM304_10700.
- H2O + D-fructofuranose 1,6-bisphosphate(4-) <=> beta-D-fructofuranose 6-phosphate(2-) + phosphate in the intracellular. D-Fructose-1,6-bisphosphate 1-phosphohydrolase (EC 3.1.3.11), encoded by YM304_10700 or YM304_19230 or YM304_32100.
- H(+) + AMP + D-fructofuranose 1,6-bisphosphate(4-) <=> ADP + beta-D-fructofuranose 6-phosphate(2-) in the intracellular. ADP:D-fructose-6-phosphate 1-phosphotransferase (EC 2.7.1.146), encoded by YM304_10700 or YM304_19230 or YM304_32100.
- 3-phosphonato-D-glyceroyl phosphate(4-) + ADP <=> 3-phospho-D-glycerate + ATP in the intracellular. ATP:3-phospho-D-glycerate 1-phosphotransferase (EC 2.7.2.3), encoded by YM304_21680.
- H(+) + beta-D-glucose 6-phosphate(2-) + ADP <=> beta-D-glucose + ATP in the intracellular. ATP:beta-D-glucose 6-phosphotransferase (EC 2.7.1.1, 2.7.1.2), encoded by YM304_19170 or YM304_36430 or YM304_17730 or YM304_30890.
- beta-D-glucose + an oligophosphate <=> an oligophosphate + beta-D-glucose 6-phosphate(2-) in the intracellular. Polyphosphate:D-glucose 6-phosphotransferase (EC 2.7.1.63), encoded by YM304_17730 or YM304_30890 or YM304_19170 or YM304_36430.
- an oligophosphate + alpha-D-glucose <=> an oligophosphate + alpha-D-glucose 6-phosphate(2-) in the intracellular. Polyphosphate:D-glucose 6-phosphotransferase (EC 2.7.1.63), encoded by YM304_17730 or YM304_30890 or YM304_19170 or YM304_36430.
- H(+) + alpha-D-glucose 6-phosphate(2-) + ADP <=> ATP + alpha-D-glucose in the intracellular. ATP:alpha-D-glucose 6-phosphotransferase (EC 2.7.1.1, 2.7.1.2), encoded by YM304_19170 or YM304_36430 or YM304_17730 or YM304_30890.
- H2O + alpha-D-glucose 6-phosphate(2-) <=> phosphate + alpha-D-glucose in the intracellular. alpha-D-Glucose 6-phosphate phosphohydrolase (EC 3.1.3.9), encoded by YM304_17730 or YM304_19170 or YM304_30890 or YM304_36430.
- H(+) + AMP + alpha-D-glucose 6-phosphate(2-) <=> ADP + alpha-D-glucose in the intracellular. ADP:D-glucose 6-phosphotransferase (EC 2.7.1.147), encoded by YM304_17730 or YM304_19170 or YM304_30890 or YM304_36430.
- H(+) + AMP + beta-D-glucose 6-phosphate(2-) <=> beta-D-glucose + ADP in the intracellular. ADP:D-glucose 6-phosphotransferase (EC 2.7.1.147), encoded by YM304_17730 or YM304_19170 or YM304_30890 or YM304_36430.
- diphosphate(3-) + AMP + acetyl-CoA(4-) <=> CoA + acetate + ATP in the intracellular. Acetate:CoA ligase (AMP-forming) (EC 6.2.1.1), encoded by YM304_17010 or YM304_35460.
- CoA + acetate + ATP <=> acetyl-CoA(4-) + ADP + phosphate in the intracellular. Acetate:CoA ligase (ADP-forming) (EC 6.2.1.13), encoded by YM304_17010 or YM304_35460.

Genes: YM304_24160, YM304_35030, YM304_02850, YM304_08510, YM304_08520, YM304_29840, YM304_11430, YM304_11440, YM304_08490, YM304_28810, YM304_29660, YM304_20190, YM304_18350, YM304_06770, YM304_17140, YM304_23490, YM304_28690, YM304_33170, YM304_01630, YM304_10000, YM304_16840, YM304_18980, YM304_20180, YM304_23740, YM304_24670, YM304_39240, YM304_06820, YM304_21670, YM304_21690, YM304_19230, YM304_32100, YM304_10700, YM304_19170, YM304_36430, YM304_17730, YM304_30890, YM304_23290, YM304_26890, YM304_26900, YM304_29650, YM304_17900, YM304_17910, YM304_17920, YM304_38990, YM304_21680, YM304_18480, YM304_18890, YM304_17010, YM304_35460, YM304_24410, YM304_36360